# Naphthalene degradation - Granulicella sp. 5B5
KEGG pathway grb00626
Organism: Granulicella sp. 5B5 (Prokaryotes > Bacteria > Acidobacteriota > Granulicella)
Derived from the reference map by orthology, which does not show that the pathway is active here.
Only part of this genome's gene assignments is listed here.
Class: Metabolism > Xenobiotics biodegradation and metabolism

## Reactions
- 1-Hydroxymethylnaphthalene => 1-Naphthaldehyde. 1-Hydroxymethylnaphthalene + NAD+ <=> 1-Naphthaldehyde + NADH + H+ (R06917, EC 1.1.1.1). Catalysed by alcohol dehydrogenase, propanol-preferring: GOB94_10630, adhP (GOB94_15325).
- (2-Naphthyl)methanol => 2-Naphthaldehyde. (2-Naphthyl)methanol + NAD+ <=> 2-Naphthaldehyde + NADH + H+ (R06927, EC 1.1.1.1). Catalysed by alcohol dehydrogenase, propanol-preferring: GOB94_10630, adhP.
